Pathway: Microbial metabolism in diverse environments - Borreliella californiensis
KEGG pathway bcaf01120
Organism: Borreliella californiensis (Prokaryotes > Bacteria > Spirochaetota > Borreliella)
Derived from the reference map by orthology, which does not show that the pathway is active here.
Only part of this genome's gene assignments is listed here.
Class: Pathway map

## Pentose phosphate pathway, oxidative phase, glucose-6P => ribulose-5P (module M00006, complete in this genome)
(1) beta-D-Glucose 6-phosphate <=> D-Glucono-1,5-lactone 6-phosphate. beta-D-Glucose 6-phosphate + NADP+ <=> D-Glucono-1,5-lactone 6-phosphate + NADPH + H+ (R02736, EC 1.1.1.363, 1.1.1.49). Catalysed by glucose-6-phosphate 1-dehydrogenase: zwf (QIA17_03735). Alternatively: beta-D-Glucose 6-phosphate + NAD+ <=> D-Glucono-1,5-lactone 6-phosphate + NADH + H+ (R10907, EC 1.1.1.363). Catalysed by glucose-6-phosphate 1-dehydrogenase: zwf.
(2) D-Glucono-1,5-lactone 6-phosphate <=> 6-Phospho-D-gluconate. D-Glucono-1,5-lactone 6-phosphate + H2O <=> 6-Phospho-D-gluconate (R02035, EC 3.1.1.31). Catalysed by 6-phosphogluconolactonase: QIA17_01640.
(3) 6-Phospho-D-gluconate <=> D-Ribulose 5-phosphate. 6-Phospho-D-gluconate + NADP+ <=> D-Ribulose 5-phosphate + CO2 + NADPH + H+ (R01528, EC 1.1.1.44). Catalysed by 6-phosphogluconate dehydrogenase: gnd (QIA17_03320). Alternatively: 6-Phospho-D-gluconate + NAD+ <=> D-Ribulose 5-phosphate + CO2 + NADH + H+ (R10221, EC 1.1.1.343). Catalysed by 6-phosphogluconate dehydrogenase: gnd.

## Pentose phosphate pathway (Pentose phosphate cycle) (module M00004, partly present)
(1) beta-D-Glucose 6-phosphate <=> D-Glucono-1,5-lactone 6-phosphate. Reaction R02736 (zwf), as in step 1 of module M00006. Alternatively: Reaction R10907 (zwf), as in step 1 of module M00006.
(2) D-Glucono-1,5-lactone 6-phosphate <=> 6-Phospho-D-gluconate. Reaction R02035 (QIA17_01640), as in step 2 of module M00006.
(3) 6-Phospho-D-gluconate <=> D-Ribulose 5-phosphate. Reaction R01528 (gnd), as in step 3 of module M00006. Alternatively: Reaction R10221 (gnd), as in step 3 of module M00006.
(4) D-Ribulose 5-phosphate <=> D-Xylulose 5-phosphate. Reaction R01529.
(5) From the product of step 3: D-Ribulose 5-phosphate <=> D-Ribose 5-phosphate. D-Ribose 5-phosphate <=> D-Ribulose 5-phosphate (R01056, EC 5.3.1.6). Catalysed by ribose 5-phosphate isomerase A: rpiA (QIA17_03840).
(6) D-Ribose 5-phosphate + D-Xylulose 5-phosphate <=> Sedoheptulose 7-phosphate + D-Glyceraldehyde 3-phosphate. Reaction R01641.
(7) Sedoheptulose 7-phosphate + D-Glyceraldehyde 3-phosphate <=> D-Erythrose 4-phosphate + D-Fructose 6-phosphate. Reaction R08575.
(8) D-Erythrose 4-phosphate + D-Xylulose 5-phosphate <=> D-Fructose 6-phosphate + D-Glyceraldehyde 3-phosphate. Reaction R01067.
(9) D-Fructose 6-phosphate <=> alpha-D-Glucose 6-phosphate. alpha-D-Glucose 6-phosphate <=> D-Fructose 6-phosphate (R13199, EC 5.3.1.9). Catalysed by glucose-6-phosphate isomerase: QIA17_04210.
(10) alpha-D-Glucose 6-phosphate <=> beta-D-Glucose 6-phosphate (R02739, EC 5.3.1.9). Catalysed by glucose-6-phosphate isomerase: QIA17_04210.

## Formaldehyde assimilation, ribulose monophosphate pathway (module M00345, partly present)
(1) D-Ribulose 5-phosphate + Formaldehyde <=> D-arabino-Hex-3-ulose 6-phosphate. Reaction R05338.
(2) D-arabino-Hex-3-ulose 6-phosphate <=> D-Fructose 6-phosphate. Reaction R05339.
(3) D-Fructose 6-phosphate <=> D-Fructose 1,6-bisphosphate. ATP + D-Fructose 6-phosphate <=> ADP + D-Fructose 1,6-bisphosphate (R00756, EC 2.7.1.11). Catalysed by 6-phosphofructokinase 1: QIA17_04195.
(4) D-Fructose 1,6-bisphosphate <=> D-Glyceraldehyde 3-phosphate. D-Fructose 1,6-bisphosphate <=> Glycerone phosphate + D-Glyceraldehyde 3-phosphate (R01068, EC 4.1.2.13). Catalysed by fructose-bisphosphate aldolase, class II: fbaA (QIA17_02740).

## Further reactions
  3-Phospho-D-glyceroyl phosphate <=> D-Glyceraldehyde 3-phosphate. D-Glyceraldehyde 3-phosphate + Orthophosphate + NAD+ <=> 3-Phospho-D-glyceroyl phosphate + NADH + H+ (R01061, EC 1.2.1.12). Catalysed by glyceraldehyde 3-phosphate dehydrogenase (phosphorylating): gap (QIA17_00815).
  D-Glyceraldehyde 3-phosphate <=> Glycerone phosphate (R01015, EC 5.3.1.1). Catalysed by triosephosphate isomerase (TIM): tpiA (QIA17_00805).
  D-Erythrose 4-phosphate + Glycerone phosphate <=> Sedoheptulose 1,7-bisphosphate. Sedoheptulose 1,7-bisphosphate <=> Glycerone phosphate + D-Erythrose 4-phosphate (R01829, EC 4.1.2.13). Catalysed by fructose-bisphosphate aldolase, class II: fbaA.
  Glycine <=> L-Serine. 5,10-Methylenetetrahydrofolate + Glycine + H2O <=> Tetrahydrofolate + L-Serine (R00945, EC 2.1.2.1). Catalysed by glycine hydroxymethyltransferase: glyA (QIA17_03525).
  2-Phospho-D-glycerate <=> Phosphoenolpyruvate. 2-Phospho-D-glycerate <=> Phosphoenolpyruvate + H2O (R00658, EC 4.2.1.11). Catalysed by enolase 1/2/3: eno (QIA17_02190).
  Acetyl phosphate <=> Acetyl-CoA. Acetyl-CoA + Orthophosphate <=> CoA + Acetyl phosphate (R00230, EC 2.3.1.8). Catalysed by phosphate acetyltransferase: pta (QIA17_03465).
  Pyruvate <=> Phosphoenolpyruvate. ATP + Pyruvate <=> ADP + Phosphoenolpyruvate (R00200, EC 2.7.1.40). Catalysed by pyruvate kinase: pyk (QIA17_02245).
  L-Glutamate <=> L-Glutamyl-tRNA(Glu). tRNA(Glu) + L-Glutamate + ATP <=> L-Glutamyl-tRNA(Glu) + Diphosphate + AMP (R05578, EC 6.1.1.17). Catalysed by glutamyl-tRNA synthetase: gltX (QIA17_02355).
  Glycerone phosphate <=> Methylglyoxal. Glycerone phosphate <=> Methylglyoxal + Orthophosphate (R01016, EC 4.2.3.3). Catalysed by methylglyoxal synthase: mgsA (QIA17_02315).
  D-Fructose 6-phosphate <=> D-Fructose 1,6-bisphosphate. Diphosphate + D-Fructose 6-phosphate <=> Orthophosphate + D-Fructose 1,6-bisphosphate (R00764, EC 2.7.1.90). Catalysed by diphosphate-dependent phosphofructokinase: QIA17_00635.
  D-Ribose 5-phosphate <=> 5-Phospho-alpha-D-ribose 1-diphosphate. ATP + D-Ribose 5-phosphate <=> AMP + 5-Phospho-alpha-D-ribose 1-diphosphate (R01049, EC 2.7.6.1). Catalysed by ribose-phosphate pyrophosphokinase: prs (QIA17_03235).
  L-Serine <=> 5,10-Methylenetetrahydromethanopterin. L-Serine + 5,6,7,8-Tetrahydromethanopterin <=> 5,10-Methylenetetrahydromethanopterin + Glycine + H2O (R09099, EC 2.1.2.1). Catalysed by glycine hydroxymethyltransferase: glyA.
  2-Phospho-D-glycerate <=> 3-Phospho-D-glycerate (R01518, EC 5.4.2.11). Catalysed by 2,3-bisphosphoglycerate-dependent phosphoglycerate mutase: gpmA (QIA17_03845).
  alpha-D-Glucose 6-phosphate <=> beta-D-Fructose 6-phosphate (R02740, EC 5.3.1.9). Catalysed by glucose-6-phosphate isomerase: QIA17_04210.
  D-Glucose 1-phosphate <=> UDP-glucose. UTP + D-Glucose 1-phosphate <=> Diphosphate + UDP-glucose (R00289, EC 2.7.7.9). Catalysed by UTP--glucose-1-phosphate uridylyltransferase: QIA17_01560.
  D-Fructose 1-phosphate <=> Glycerone phosphate. D-Fructose 1-phosphate <=> Glycerone phosphate + D-Glyceraldehyde (R02568, EC 4.1.2.13). Catalysed by fructose-bisphosphate aldolase, class II: fbaA.
  Benzoyl phosphate <=> Benzoate. Benzoyl phosphate + H2O <=> Benzoate + Orthophosphate (R01421, EC 3.6.1.7). Catalysed by acylphosphatase: QIA17_00005.
  D-Fructose <=> D-Fructose 1-phosphate. Protein N(pi)-phospho-L-histidine + D-Fructose <=> Protein histidine + D-Fructose 1-phosphate (R03232, EC 2.7.1.202). Catalysed by fructose PTS system EIIBC or EIIC component: QIA17_02545, QIA17_03695.

## Modules complete in this genome
  Pentose phosphate pathway, oxidative phase, glucose-6P => ribulose-5P (M00006)
  Phosphate acetyltransferase-acetate kinase pathway, acetyl-CoA => acetate (M00579)
